Pathway: Microbial metabolism in diverse environments - Mycolicibacterium goodii (part 2 of 3)
KEGG pathway mgo01120
Organism: Mycolicibacterium goodii (Prokaryotes > Bacteria > Actinomycetota > Mycolicibacterium)
Genes are placed on KEGG's reference pathway by orthology. The organism may not use every step.

Further reactions
L-Ribulose 5-phosphate <=> D-Xylulose 5-phosphate (R05850, EC 5.1.3.4). Catalysed by L-ribulose-5-phosphate 4-epimerase: AFA91_30350.
2-Dehydro-3-deoxy-D-gluconate <=> 2-Dehydro-3-deoxy-6-phospho-D-gluconate. ATP + 2-Dehydro-3-deoxy-D-gluconate <=> ADP + 2-Dehydro-3-deoxy-6-phospho-D-gluconate (R01541, EC 2.7.1.45). Catalysed by 2-dehydro-3-deoxygluconokinase: AFA91_21035, AFA91_25325.
3-Oxopropanoate <=> Acetyl-CoA. 3-Oxopropanoate + CoA + NAD+ <=> Acetyl-CoA + CO2 + NADH + H+ (R00705, EC 1.2.1.18, 1.2.1.27). Catalysed by malonate-semialdehyde dehydrogenase (acetylating) / methylmalonate-semialdehyde dehydrogenase: AFA91_27250, AFA91_31405.
3-Oxopropanoate <=> Acetyl-CoA. 3-Oxopropanoate + CoA + NADP+ <=> Acetyl-CoA + CO2 + NADPH + H+ (R00706, EC 1.2.1.18). Catalysed by malonate-semialdehyde dehydrogenase (acetylating) / methylmalonate-semialdehyde dehydrogenase: AFA91_27250, AFA91_31405.
D-Fructose 6-phosphate <=> D-Fructose 1,6-bisphosphate. ATP + D-Fructose 6-phosphate <=> ADP + D-Fructose 1,6-bisphosphate (R00756, EC 2.7.1.11). Catalysed by ATP-dependent phosphofructokinase / diphosphate-dependent phosphofructokinase: AFA91_27700.
Ectoine <=> N(alpha)-Acetyl-L-2,4-diaminobutyrate. Ectoine + H2O <=> N(alpha)-Acetyl-L-2,4-diaminobutyrate (R09800, EC 3.5.4.44). Catalysed by ectoine hydrolase: AFA91_27080.
Benzaldehyde <=> Benzoate. Benzaldehyde + NAD+ + H2O <=> Benzoate + NADH + H+ (R01419, EC 1.2.1.28). Catalysed by benzaldehyde dehydrogenase (NAD): AFA91_06285.
Phthalate <=> cis-4,5-Dihydroxycyclohexa-1(6),2-diene-1,2-dicarboxylate. Phthalate + Oxygen + NADH + H+ <=> cis-4,5-Dihydroxycyclohexa-1(6),2-diene-1,2-dicarboxylate + NAD+ (R03630, EC 1.14.12.7). Catalysed by phthalate 4,5-dioxygenase: AFA91_26505.
4,5-Dihydroxyphthalate <=> 3,4-Dihydroxybenzoate. 4,5-Dihydroxyphthalate <=> 3,4-Dihydroxybenzoate + CO2 (R01635, EC 4.1.1.55). Catalysed by 4,5-dihydroxyphthalate decarboxylase: AFA91_26585.
3,4-Dihydroxyphthalate <=> 3,4-Dihydroxybenzoate. 3,4-Dihydroxyphthalate <=> 3,4-Dihydroxybenzoate + CO2 (R01634, EC 4.1.1.69). Catalysed by 3,4-dihydroxyphthalate decarboxylase: AFA91_26515.
Acetaldehyde <=> Acetate. Acetaldehyde + NAD+ + H2O <=> Acetate + NADH + H+ (R00710, EC 1.2.1.3). Catalysed by aldehyde dehydrogenase (NAD+): AFA91_03750, AFA91_08340, AFA91_08375, AFA91_08460, AFA91_09440, AFA91_09815, AFA91_11425, AFA91_16610, AFA91_19475, AFA91_19560, AFA91_19845, AFA91_22835.
Acetate <=> Acetyl-CoA. ATP + Acetate + CoA <=> ADP + Acetyl-CoA + Orthophosphate (R00229, EC 6.2.1.13). Catalysed by acetate---CoA ligase (ADP-forming): AFA91_02265.
Acetaldehyde <=> Acetate. Acetaldehyde + NADP+ + H2O <=> Acetate + NADPH + H+ (R00711, EC 1.2.1.-). Catalysed by aldehyde dehydrogenase: AFA91_00750, AFA91_23075, AFA91_31200.
Glycolate <=> Glyoxylate. Glycolate + Oxygen <=> Glyoxylate + Hydrogen peroxide (R00475, EC 1.1.3.15). Catalysed by glycolate dehydrogenase FAD-linked subunit: AFA91_08350, AFA91_15345.
Glycolate <=> Glyoxylate. Glycolate + Acceptor <=> Glyoxylate + Reduced acceptor (R00476, EC 1.1.99.14). Catalysed by glycolate dehydrogenase FAD-linked subunit: AFA91_08350, AFA91_15345.
Glycolate <=> Glyoxylate. Glycolate + NAD+ <=> Glyoxylate + NADH + H+ (R00717, EC 1.1.1.26). Catalysed by glyoxylate reductase: AFA91_03760.
Succinate + 2-Hydroxy-2,4-pentadienoate <=> 2-Hydroxy-6-oxonona-2,4-diene-1,9-dioate. 2-Hydroxy-2,4-pentadienoate + Succinate <=> 2-Hydroxy-6-oxonona-2,4-diene-1,9-dioate + H2O (R02603, EC 3.7.1.14). Catalysed by 2-hydroxy-6-oxonona-2,4-dienedioate hydrolase: AFA91_16180.
(S)-Malate <=> Glyoxylate. (S)-Malate + CoA <=> Acetyl-CoA + H2O + Glyoxylate (R00472, EC 2.3.3.9). Catalysed by malate synthase: AFA91_21680.
Pyruvate <=> Phosphoenolpyruvate. ATP + Pyruvate <=> ADP + Phosphoenolpyruvate (R00200, EC 2.7.1.40). Catalysed by pyruvate kinase: AFA91_07655, AFA91_23730.
Phosphonoacetate <=> Acetate. Phosphonoacetate + H2O <=> Acetate + Orthophosphate (R00318, EC 3.11.1.2). Catalysed by phosphonoacetate hydrolase: AFA91_28195.
Phosphoenolpyruvate <=> Enolpyruvoyl-2-diphospho-5'-guanosine. Phosphoenolpyruvate + GTP <=> Enolpyruvoyl-2-diphospho-5'-guanosine + Diphosphate (R12646, EC 2.7.7.105). Catalysed by 2-phospho-L-lactate/phosphoenolpyruvate guanylyltransferase: AFA91_27570.
Enolpyruvoyl-2-diphospho-5'-guanosine + 7,8-Didemethyl-8-hydroxy-5-deazariboflavin <=> Dehydro coenzyme F420-0. Enolpyruvoyl-2-diphospho-5'-guanosine + 7,8-Didemethyl-8-hydroxy-5-deazariboflavin <=> GMP + Dehydro coenzyme F420-0 (R12648, EC 2.7.8.28). Catalysed by LPPG:FO 2-phospho-L-lactate transferase: AFA91_29760.
Dehydro coenzyme F420-0 <=> Coenzyme F420-0. Coenzyme F420-0 + FMN <=> Dehydro coenzyme F420-0 + Reduced FMN (R12720, EC 1.3.8.17). Catalysed by dehydro coenzyme F420 reductase / coenzyme F420-0:L-glutamate ligase / coenzyme F420-1:gamma-L-glutamate ligase: AFA91_29765.
Pyruvate <=> Acetyl-CoA. Pyruvate + CoA + NAD+ <=> Acetyl-CoA + CO2 + NADH + H+ (R00209, EC 1.2.1.104). Catalysed by pyruvate dehydrogenase E1 component: AFA91_09385, AFA91_18490; dihydrolipoyl dehydrogenase: AFA91_00740; pyruvate dehydrogenase E2 component (dihydrolipoyllysine-residue acetyltransferase): AFA91_13855, AFA91_18685.
Pyruvate + Succinate semialdehyde <=> 2,4-Dihydroxyhept-2-enedioate. Succinate semialdehyde + Pyruvate <=> 2,4-Dihydroxyhept-2-enedioate (R01647, EC 4.1.2.52). Catalysed by 4-hydroxy-2-oxoheptanedioate aldolase: AFA91_03640.
Succinate semialdehyde <=> Succinate. Succinate semialdehyde + NAD+ + H2O <=> Succinate + NADH + H+ (R00713, EC 1.2.1.16). Catalysed by succinate-semialdehyde dehydrogenase / glutarate-semialdehyde dehydrogenase: AFA91_02695, AFA91_04605, AFA91_05560, AFA91_12975, AFA91_13835, AFA91_23415, AFA91_24850, AFA91_27110.
Succinate semialdehyde <=> Succinate. Succinate semialdehyde + NADP+ + H2O <=> Succinate + NADPH + H+ (R00714, EC 1.2.1.16, 1.2.1.79). Catalysed by succinate-semialdehyde dehydrogenase / glutarate-semialdehyde dehydrogenase: AFA91_02695, AFA91_04605, AFA91_05560, AFA91_12975, AFA91_13835, AFA91_23415, AFA91_24850, AFA91_27110.
(S)-3-Hydroxybutanoyl-CoA <=> Acetoacetyl-CoA. (S)-3-Hydroxybutanoyl-CoA + NADP+ <=> Acetoacetyl-CoA + NADPH + H+ (R01976, EC 1.1.1.157). Catalysed by 3-hydroxybutyryl-CoA dehydrogenase: AFA91_00710, AFA91_05920, AFA91_09865, AFA91_09870, AFA91_09905, AFA91_20230.
Oxaloacetate <=> Phosphoenolpyruvate. GTP + Oxaloacetate <=> GDP + Phosphoenolpyruvate + CO2 (R00431, EC 4.1.1.32). Catalysed by phosphoenolpyruvate carboxykinase (GTP): AFA91_08060.
Oxaloacetate <=> Phosphoenolpyruvate. ITP + Oxaloacetate <=> IDP + Phosphoenolpyruvate + CO2 (R00726, EC 4.1.1.32). Catalysed by phosphoenolpyruvate carboxykinase (GTP): AFA91_08060.
Adipate semialdehyde <=> Adipate. Adipate semialdehyde + NADP+ + H2O <=> Adipate + NADPH + H+ (R05099, EC 1.2.1.4). Catalysed by NADP-dependent aldehyde dehydrogenase: AFA91_18385.
Adipyl-CoA <=> 5-Carboxy-2-pentenoyl-CoA. Adipyl-CoA + FAD <=> 5-Carboxy-2-pentenoyl-CoA + FADH2 (R06943, EC 1.3.99.-). Catalysed by acyl-CoA dehydrogenase: AFA91_28255.
L-Glutamate <=> L-Glutamine. 2 L-Glutamate + NADP+ <=> L-Glutamine + 2-Oxoglutarate + NADPH + H+ (R00114, EC 1.4.1.13). Catalysed by glutamate synthase (NADPH) large chain: AFA91_04625; glutamate synthase (NADPH) small chain: gltD.
L-Glutamate <=> 2-Oxoglutarate. L-Glutamate + NAD+ + H2O <=> 2-Oxoglutarate + Ammonia + NADH + H+ (R00243, EC 1.4.1.2). Catalysed by glutamate dehydrogenase: AFA91_03565, AFA91_17020.
2-Oxoglutarate <=> Succinyl-CoA. 2-Oxoglutarate + CoA + NAD+ <=> Succinyl-CoA + CO2 + NADH + H+ (R08549, EC 1.2.1.105). Catalysed by dihydrolipoyl dehydrogenase: AFA91_00740; 2-oxoglutarate dehydrogenase E2 component (dihydrolipoamide succinyltransferase): AFA91_09380; multifunctional 2-oxoglutarate metabolism enzyme: kgd (AFA91_15280).
L-Glutamate <=> 4-Aminobutanoate. L-Glutamate <=> 4-Aminobutanoate + CO2 (R00261, EC 4.1.1.15). Catalysed by glutamate decarboxylase: AFA91_31055.
4-Aminobutanoate <=> Succinate semialdehyde. 4-Aminobutanoate + 2-Oxoglutarate <=> Succinate semialdehyde + L-Glutamate (R01648, EC 2.6.1.19). Catalysed by 4-aminobutyrate aminotransferase: AFA91_03000, AFA91_27115; 4-aminobutyrate aminotransferase / (S)-3-amino-2-methylpropionate transaminase / 5-aminovalerate transaminase: AFA91_02700, AFA91_05490, AFA91_25065.
L-Glutamate <=> L-Glutamyl-tRNA(Glu). tRNA(Glu) + L-Glutamate + ATP <=> L-Glutamyl-tRNA(Glu) + Diphosphate + AMP (R05578, EC 6.1.1.17). Catalysed by glutamyl-tRNA synthetase: AFA91_03845, AFA91_27615.
L-Glutamyl-tRNA(Glu) <=> (S)-4-Amino-5-oxopentanoate. L-Glutamyl-tRNA(Glu) + NADPH + H+ <=> (S)-4-Amino-5-oxopentanoate + tRNA(Glu) + NADP+ (R04109, EC 1.2.1.70). Catalysed by glutamyl-tRNA reductase: AFA91_00430.
(S)-4-Amino-5-oxopentanoate <=> 5-Aminolevulinate. 5-Aminolevulinate <=> (S)-4-Amino-5-oxopentanoate (R02272, EC 5.4.3.8). Catalysed by glutamate-1-semialdehyde 2,1-aminomutase: AFA91_00355, AFA91_00500, AFA91_02285, AFA91_10925, AFA91_19895.
5-Aminolevulinate <=> Porphobilinogen. 2 5-Aminolevulinate <=> Porphobilinogen + 2 H2O (R00036, EC 4.2.1.24). Catalysed by porphobilinogen synthase: AFA91_00415.
Porphobilinogen <=> Hydroxymethylbilane. 4 Porphobilinogen + H2O <=> Hydroxymethylbilane + 4 Ammonia (R00084, EC 2.5.1.61). Catalysed by hydroxymethylbilane synthase: AFA91_00425.
Hydroxymethylbilane <=> Uroporphyrinogen III. Hydroxymethylbilane <=> Uroporphyrinogen III + H2O (R03165, EC 4.2.1.75). Catalysed by uroporphyrinogen-III synthase: AFA91_09080; uroporphyrinogen III methyltransferase / synthase: AFA91_00420.
Uroporphyrinogen III <=> Precorrin 2. 2 S-Adenosyl-L-methionine + Uroporphyrinogen III <=> 2 S-Adenosyl-L-homocysteine + Precorrin 2 (R03194, EC 2.1.1.107). Catalysed by uroporphyrin-III C-methyltransferase / precorrin-2 dehydrogenase / sirohydrochlorin ferrochelatase: AFA91_26420; uroporphyrinogen III methyltransferase / synthase: AFA91_00420.
Precorrin 2 <=> Sirohydrochlorin. Precorrin 2 + NAD+ <=> Sirohydrochlorin + NADH + H+ (R03947, EC 1.3.1.76). Catalysed by uroporphyrin-III C-methyltransferase / precorrin-2 dehydrogenase / sirohydrochlorin ferrochelatase: AFA91_26420.
Isocitrate <=> Glyoxylate. Isocitrate <=> Succinate + Glyoxylate (R00479, EC 4.1.3.1). Catalysed by isocitrate/methylisocitrate lyase: AFA91_00715, AFA91_21410.
3-Phospho-D-glycerate <=> 3-Phosphonooxypyruvate. 3-Phospho-D-glycerate + NAD+ <=> 3-Phosphonooxypyruvate + NADH + H+ (R01513, EC 1.1.1.95). Catalysed by D-3-phosphoglycerate dehydrogenase / 2-oxoglutarate reductase: AFA91_27640.
D-Fructose 6-phosphate <=> D-Erythrose 4-phosphate. D-Fructose 6-phosphate + Orthophosphate <=> Acetyl phosphate + D-Erythrose 4-phosphate + H2O (R00761, EC 4.1.2.22). Catalysed by xylulose-5-phosphate/fructose-6-phosphate phosphoketolase: AFA91_21825.
D-Fructose 6-phosphate <=> D-Fructose 1,6-bisphosphate. Diphosphate + D-Fructose 6-phosphate <=> Orthophosphate + D-Fructose 1,6-bisphosphate (R00764, EC 2.7.1.90). Catalysed by ATP-dependent phosphofructokinase / diphosphate-dependent phosphofructokinase: AFA91_27700.
D-Ribose 5-phosphate <=> 5-Phospho-alpha-D-ribose 1-diphosphate. ATP + D-Ribose 5-phosphate <=> AMP + 5-Phospho-alpha-D-ribose 1-diphosphate (R01049, EC 2.7.6.1). Catalysed by ribose-phosphate pyrophosphokinase: AFA91_13570.
L-Serine <=> 5,10-Methylenetetrahydromethanopterin. L-Serine + 5,6,7,8-Tetrahydromethanopterin <=> 5,10-Methylenetetrahydromethanopterin + Glycine + H2O (R09099, EC 2.1.2.1). Catalysed by glycine hydroxymethyltransferase: AFA91_14380.
2-Phospho-D-glycerate <=> 3-Phospho-D-glycerate (R01518, EC 5.4.2.11). Catalysed by 2,3-bisphosphoglycerate-dependent phosphoglycerate mutase: gpmA (AFA91_00600), AFA91_19425, AFA91_26640.
alpha-D-Glucose 6-phosphate <=> beta-D-Fructose 6-phosphate (R02740, EC 5.3.1.9). Catalysed by glucose-6-phosphate isomerase: AFA91_12970.
Homogentisate <=> 4-Maleylacetoacetate. Homogentisate + Oxygen <=> 4-Maleylacetoacetate (R02519, EC 1.13.11.5). Catalysed by homogentisate 1,2-dioxygenase: AFA91_28700.
Benzene-1,2,4-triol <=> 2-Maleylacetate. Benzene-1,2,4-triol + Oxygen <=> 2-Maleylacetate (R03891, EC 1.13.11.37). Catalysed by hydroxyquinol 1,2-dioxygenase: AFA91_05600.
Benzene-1,2,4-triol <=> 3-Hydroxy-cis,cis-muconate. Benzene-1,2,4-triol + Oxygen <=> 3-Hydroxy-cis,cis-muconate (R04061, EC 1.13.11.37). Catalysed by hydroxyquinol 1,2-dioxygenase: AFA91_05600.
2,5-Dihydroxybenzoate <=> Maleylpyruvate. 2,5-Dihydroxybenzoate + Oxygen <=> Maleylpyruvate (R02656, EC 1.13.11.4). Catalysed by gentisate 1,2-dioxygenase: AFA91_26575.
3,4-Dihydroxybenzoate <=> 3-Carboxy-cis,cis-muconate. 3,4-Dihydroxybenzoate + Oxygen <=> 3-Carboxy-cis,cis-muconate (R01631, EC 1.13.11.3). Catalysed by protocatechuate 3,4-dioxygenase, alpha subunit: AFA91_26655; protocatechuate 3,4-dioxygenase, beta subunit: AFA91_26660.
Formate <=> CO2. Formate + NAD+ <=> H+ + CO2 + NADH (R00519, EC 1.17.1.9). Catalysed by formate dehydrogenase major subunit: AFA91_07690, AFA91_29670, AFA91_29675; formate dehydrogenase iron-sulfur subunit: AFA91_07685, AFA91_29680; formate dehydrogenase subunit delta: AFA91_07695; formate dehydrogenase subunit gamma: AFA91_07680.
Formaldehyde <=> Formate. 2 Formaldehyde + H2O <=> Formate + Methanol (R00614, EC 1.2.98.1). Catalysed by formaldehyde dismutase / methanol dehydrogenase: AFA91_03425.
S-(Hydroxymethyl)glutathione <=> S-Formylglutathione. S-(Hydroxymethyl)glutathione + NAD+ <=> S-Formylglutathione + NADH + H+ (R06983, EC 1.1.1.284). Catalysed by S-(hydroxymethyl)glutathione dehydrogenase / alcohol dehydrogenase: AFA91_07870, AFA91_11390.
Methylamine <=> N-Methyl-L-glutamate. Methylamine + L-Glutamate <=> Ammonia + N-Methyl-L-glutamate (R01586, EC 2.1.1.21). Catalysed by methylamine---glutamate N-methyltransferase subunit A: AFA91_03515; methylamine---glutamate N-methyltransferase subunit B: AFA91_03520; methylamine---glutamate N-methyltransferase subunit C: AFA91_03525.
2,6-Dihydroxypyridine <=> 2,3,6-Trihydroxypyridine. 2,6-Dihydroxypyridine + Oxygen + NADH + H+ <=> 2,3,6-Trihydroxypyridine + NAD+ + H2O (R04130, EC 1.14.13.10). Catalysed by 2,6-dihydroxypyridine 3-monooxygenase: AFA91_04745.
3-Hydroxybenzaldehyde <=> 3-Hydroxybenzoate. 3-Hydroxybenzaldehyde + NAD+ + H2O <=> 3-Hydroxybenzoate + NADH + H+ (R07667, EC 1.2.1.28). Catalysed by benzaldehyde dehydrogenase (NAD): AFA91_06285.
4-Hydroxybenzaldehyde <=> 4-Hydroxybenzoate. 4-Hydroxybenzaldehyde + NAD+ + H2O <=> 4-Hydroxybenzoate + NADH + H+ (R01293, EC 1.2.1.28). Catalysed by benzaldehyde dehydrogenase (NAD): AFA91_06285.
D-Gluconic acid <=> 6-Phospho-D-gluconate. ATP + D-Gluconic acid <=> ADP + 6-Phospho-D-gluconate (R01737, EC 2.7.1.12). Catalysed by gluconokinase: AFA91_09255.
L-Aspartate 4-semialdehyde <=> (2S,4S)-4-Hydroxy-2,3,4,5-tetrahydrodipicolinate. L-Aspartate 4-semialdehyde + Pyruvate <=> (2S,4S)-4-Hydroxy-2,3,4,5-tetrahydrodipicolinate + H2O (R10147, EC 4.3.3.7). Catalysed by 4-hydroxy-tetrahydrodipicolinate synthase: AFA91_00875, AFA91_06100, AFA91_26055.
Ectoine <=> 5-Hydroxyectoine. Ectoine + 2-Oxoglutarate + Oxygen <=> 5-Hydroxyectoine + Succinate + CO2 (R08050, EC 1.14.11.55). Catalysed by ectoine hydroxylase: AFA91_20570.
5-Hydroxyectoine <=> (2S,3S)-2-Acetamido-3-hydroxy-4-aminobutyrate. 5-Hydroxyectoine + H2O <=> (2S,3S)-2-Acetamido-3-hydroxy-4-aminobutyrate (R13638, EC 3.5.4.44). Catalysed by ectoine hydrolase: AFA91_27080.
Pimeloyl-CoA <=> 6-Carboxyhex-2-enoyl-CoA. Pimeloyl-CoA + NAD+ <=> 6-Carboxyhex-2-enoyl-CoA + NADH + H+ (R05311, EC 1.3.1.62). Catalysed by pimeloyl-CoA dehydrogenase large subunit: AFA91_04855; pimeloyl-CoA dehydrogenase small subunit: AFA91_28310.
3-Hydroxypimeloyl-CoA <=> 3-Oxopimeloyl-CoA. 3-Hydroxypimeloyl-CoA + NAD+ <=> 3-Oxopimeloyl-CoA + NADH + H+ (R05305, EC 1.1.1.35). Catalysed by 3-hydroxyacyl-CoA dehydrogenase / enoyl-CoA hydratase / 3-hydroxybutyryl-CoA epimerase: AFA91_12085.
3-Oxopimeloyl-CoA <=> Glutaryl-CoA. 3-Oxopimeloyl-CoA + CoA <=> Glutaryl-CoA + Acetyl-CoA (R05586, EC 2.3.1.16). Catalysed by acetyl-CoA acyltransferase: AFA91_10755, AFA91_10810, AFA91_14625, AFA91_16445, AFA91_23135, AFA91_24820.
Dimethylamine <=> Methylamine. Dimethylamine + H2O + Electron-transferring flavoprotein <=> Methylamine + Formaldehyde + Reduced electron-transferring flavoprotein (R01588, EC 1.5.8.1). Catalysed by dimethylamine/trimethylamine dehydrogenase: AFA91_30545.
Trimethylamine <=> Dimethylamine. Trimethylamine + H2O + Electron-transferring flavoprotein <=> Dimethylamine + Formaldehyde + Reduced electron-transferring flavoprotein (R02511, EC 1.5.8.2). Catalysed by dimethylamine/trimethylamine dehydrogenase: AFA91_30545.
Xanthine <=> Urate. Xanthine + NAD+ + H2O <=> Urate + NADH + H+ (R02103, EC 1.17.1.4). Catalysed by xanthine dehydrogenase YagR molybdenum-binding subunit: AFA91_00905, AFA91_02000, AFA91_19650, AFA91_28155; xanthine dehydrogenase YagS FAD-binding subunit: AFA91_00900, AFA91_01995, AFA91_19655, AFA91_28145; xanthine dehydrogenase YagT iron-sulfur-binding subunit: AFA91_00895, AFA91_01990, AFA91_19660, AFA91_28150.
Urate <=> 5-Hydroxyisourate. Urate + Oxygen + H2O <=> 5-Hydroxyisourate + Hydrogen peroxide (R02106, EC 1.7.3.3). Catalysed by urate oxidase: AFA91_32355.
5-Hydroxyisourate <=> 5-Hydroxy-2-oxo-4-ureido-2,5-dihydro-1H-imidazole-5-carboxylate. 5-Hydroxyisourate + H2O <=> 5-Hydroxy-2-oxo-4-ureido-2,5-dihydro-1H-imidazole-5-carboxylate (R06601, EC 3.5.2.17). Catalysed by 5-hydroxyisourate hydrolase: AFA91_32360.
5-Hydroxy-2-oxo-4-ureido-2,5-dihydro-1H-imidazole-5-carboxylate <=> (S)-Allantoin. 5-Hydroxy-2-oxo-4-ureido-2,5-dihydro-1H-imidazole-5-carboxylate <=> (S)-Allantoin + CO2 (R06604, EC 4.1.1.97). Catalysed by 2-oxo-4-hydroxy-4-carboxy-5-ureidoimidazoline decarboxylase: AFA91_10145, AFA91_32365.
(S)-Allantoin <=> Allantoate. (S)-Allantoin + H2O <=> Allantoate (R02425, EC 3.5.2.5). Catalysed by allantoinase: AFA91_23175; allantoinase: AFA91_12010.
Allantoate <=> (S)-Ureidoglycolate + Urea. Allantoate + H2O <=> (S)-Ureidoglycolate + Urea (R02422, EC 3.5.3.4). Catalysed by allantoicase: AFA91_12015.
Urea <=> HCO3- + Ammonia. Urea + 2 H2O <=> HCO3- + 2 Ammonia (R13420, EC 3.5.1.5). Catalysed by urease subunit alpha: ureC (AFA91_21755); urease subunit beta: ureB (AFA91_21750); urease subunit gamma: AFA91_21745.
Ammonia <=> L-Glutamine. ATP + L-Glutamate + Ammonia <=> ADP + Orthophosphate + L-Glutamine (R00253, EC 6.3.1.2). Catalysed by glutamine synthetase: AFA91_03510, AFA91_05530, AFA91_18630, AFA91_18650, AFA91_22050, AFA91_26690.
(S)-Ureidoglycine <=> (S)-Ureidoglycolate. (S)-Ureidoglycine + H2O <=> (S)-Ureidoglycolate + Ammonia (R05554, EC 3.5.3.26). Catalysed by (S)-ureidoglycine aminohydrolase: AFA91_23160.
(S)-Allantoin <=> (R)(-)-Allantoin (R03925, EC 5.1.99.3). Catalysed by allantoin racemase: AFA91_12005, AFA91_23165.
1,3,7-Trimethyluric acid <=> 3,6,8-Trimethylallantoin. 1,3,7-Trimethyluric acid + Oxygen + 2 H2O <=> 3,6,8-Trimethylallantoin + CO2 + Hydrogen peroxide (R07981, EC 1.7.3.3). Catalysed by urate oxidase: AFA91_32355.
Acrylic acid <=> Acrylamide. Acrylic acid + Ammonia <=> Acrylamide + H2O (R05551, EC 3.5.1.4). Catalysed by amidase: AFA91_05435, AFA91_09415, AFA91_17990, AFA91_22280, AFA91_26935.
Acrylamide <=> Acrylonitrile. Acrylamide <=> Acrylonitrile + H2O (R05379, EC 4.2.1.84). Catalysed by nitrile hydratase subunit alpha: AFA91_08840; nitrile hydratase subunit beta: AFA91_08835.
3'-Phosphoadenylyl sulfate <=> Adenylyl sulfate. 3'-Phosphoadenylyl sulfate + H2O <=> Adenylyl sulfate + Orthophosphate (R00508, EC 3.1.3.7). Catalysed by 3'(2'), 5'-bisphosphate nucleotidase: AFA91_15590, AFA91_19150; bifunctional oligoribonuclease and PAP phosphatase NrnA: AFA91_26370.
O-Succinyl-L-homoserine + Hydrogen sulfide <=> L-Homocysteine + Succinate (R01288, EC 2.5.1.48, 2.5.1.-). Catalysed by cystathionine gamma-synthase: AFA91_14300; O-succinylhomoserine sulfhydrylase: AFA91_01570.
3-Oxoadipate <=> 2-Maleylacetate. 3-Oxoadipate + NAD+ <=> 2-Maleylacetate + NADH + H+ (R02988, EC 1.3.1.32). Catalysed by maleylacetate reductase: AFA91_05595.
3-Oxoadipate <=> 2-Maleylacetate. 3-Oxoadipate + NADP+ <=> 2-Maleylacetate + NADPH + H+ (R02989, EC 1.3.1.32). Catalysed by maleylacetate reductase: AFA91_05595.
Methanethiol <=> Hydrogen sulfide. Methanethiol + Oxygen + H2O <=> Hydrogen sulfide + Formaldehyde + Hydrogen peroxide (R01851, EC 1.8.3.4). Catalysed by methanethiol oxidase: AFA91_28615.
Thiosulfate <=> Sulfite. Thiosulfate + Cyanide ion <=> Sulfite + Thiocyanate (R01931, EC 2.8.1.1). Catalysed by thiosulfate/3-mercaptopyruvate sulfurtransferase: AFA91_11690, AFA91_23675, AFA91_29935.
Parapyruvate <=> Pyruvate. Parapyruvate <=> 2 Pyruvate (R00008, EC 4.1.3.17). Catalysed by 4-hydroxy-4-methyl-2-oxoglutarate aldolase: AFA91_01505, AFA91_26595.
D-Glucose 1-phosphate <=> UDP-glucose. UTP + D-Glucose 1-phosphate <=> Diphosphate + UDP-glucose (R00289, EC 2.7.7.9). Catalysed by UTP--glucose-1-phosphate uridylyltransferase: AFA91_13365.
UDP-glucose <=> UDP-glucuronate. UDP-glucose + H2O + 2 NAD+ <=> UDP-glucuronate + 2 NADH + 2 H+ (R00286, EC 1.1.1.22). Catalysed by UDPglucose 6-dehydrogenase: AFA91_02020, AFA91_10880, AFA91_30050.
4-Carboxy-4-hydroxy-2-oxoadipate <=> Pyruvate + Oxaloacetate. 4-Carboxy-4-hydroxy-2-oxoadipate <=> Oxaloacetate + Pyruvate (R00350, EC 4.1.3.17). Catalysed by 4-hydroxy-4-methyl-2-oxoglutarate aldolase: AFA91_01505, AFA91_26595.
O-Phospho-L-serine <=> L-Serine. O-Phospho-L-serine + H2O <=> L-Serine + Orthophosphate (R00582, EC 3.1.3.3). Catalysed by phosphoserine phosphatase: AFA91_27925.
Ethanol <=> Acetaldehyde. Ethanol + NADP+ <=> Acetaldehyde + NADPH + H+ (R00746, EC 1.1.1.2). Catalysed by alcohol dehydrogenase (NADP+): AFA91_19440, AFA91_27945.
Ethanol <=> Acetaldehyde. Ethanol + NAD+ <=> Acetaldehyde + NADH + H+ (R00754, EC 1.1.1.1). Catalysed by S-(hydroxymethyl)glutathione dehydrogenase / alcohol dehydrogenase: AFA91_07870, AFA91_11390; acetaldehyde dehydrogenase / alcohol dehydrogenase: AFA91_08165; alcohol dehydrogenase, propanol-preferring: AFA91_20480, AFA91_21805, AFA91_28830.
D-Fructose 1-phosphate <=> Glycerone phosphate. D-Fructose 1-phosphate <=> Glycerone phosphate + D-Glyceraldehyde (R02568, EC 4.1.2.13). Catalysed by fructose-bisphosphate aldolase, class I: AFA91_22270; fructose-bisphosphate aldolase, class II: AFA91_01650, AFA91_09545.
alpha-D-Glucose <=> beta-D-Glucose (R01602, EC 5.1.3.3). Catalysed by aldose 1-epimerase: AFA91_01785.
beta-D-Glucose <=> beta-D-Glucose 6-phosphate. ATP + beta-D-Glucose <=> ADP + beta-D-Glucose 6-phosphate (R01600, EC 2.7.1.2). Catalysed by glucokinase: AFA91_32075.
beta-D-Glucose <=> beta-D-Glucose 6-phosphate. Polyphosphate + beta-D-Glucose <=> Polyphosphate + beta-D-Glucose 6-phosphate (R02187, EC 2.7.1.63). Catalysed by polyphosphate glucokinase: AFA91_25690.
alpha-D-Glucose <=> alpha-D-Glucose 6-phosphate. ATP + alpha-D-Glucose <=> ADP + alpha-D-Glucose 6-phosphate (R01786, EC 2.7.1.2). Catalysed by glucokinase: AFA91_32075.
alpha-D-Glucose <=> alpha-D-Glucose 6-phosphate. Polyphosphate + alpha-D-Glucose <=> Polyphosphate + alpha-D-Glucose 6-phosphate (R02189, EC 2.7.1.63). Catalysed by polyphosphate glucokinase: AFA91_25690.
D-Glucose 1-phosphate <=> alpha-D-Glucose 6-phosphate (R00959, EC 5.4.2.2). Catalysed by phosphoglucomutase: AFA91_28465.
Butanal <=> Butanoyl-CoA. Butanal + CoA + NAD+ <=> Butanoyl-CoA + NADH + H+ (R01172, EC 1.2.1.10). Catalysed by acetaldehyde dehydrogenase / alcohol dehydrogenase: AFA91_08165; acetaldehyde dehydrogenase: AFA91_00040, AFA91_00930, AFA91_08735, AFA91_11075, AFA91_19715.
myo-Inositol <=> 2,4,6/3,5-Pentahydroxycyclohexanone. myo-Inositol + NAD+ <=> 2,4,6/3,5-Pentahydroxycyclohexanone + NADH + H+ (R01183, EC 1.1.1.18). Catalysed by myo-inositol 2-dehydrogenase / D-chiro-inositol 1-dehydrogenase: AFA91_17215, AFA91_17305, AFA91_17665.
2,4,6/3,5-Pentahydroxycyclohexanone <=> 3D-3,5/4-Trihydroxycyclohexane-1,2-dione. 2,4,6/3,5-Pentahydroxycyclohexanone <=> 3D-3,5/4-Trihydroxycyclohexane-1,2-dione + H2O (R02782, EC 4.2.1.44). Catalysed by inosose dehydratase: AFA91_17235, AFA91_17300.
3D-3,5/4-Trihydroxycyclohexane-1,2-dione <=> 5-Deoxy-D-glucuronate. 3D-3,5/4-Trihydroxycyclohexane-1,2-dione + H2O <=> 5-Deoxy-D-glucuronate (R08603, EC 3.7.1.22). Catalysed by 3D-(3,5/4)-trihydroxycyclohexane-1,2-dione acylhydrolase (decyclizing): AFA91_17240.
5-Deoxy-D-glucuronate <=> 2-Deoxy-5-keto-D-gluconic acid (R08503, EC 5.3.1.30). Catalysed by 5-deoxy-glucuronate isomerase: AFA91_17245.
2-Deoxy-5-keto-D-gluconic acid <=> 2-Deoxy-5-keto-D-gluconic acid 6-phosphate. 2-Deoxy-5-keto-D-gluconic acid + ATP <=> 2-Deoxy-5-keto-D-gluconic acid 6-phosphate + ADP (R05661, EC 2.7.1.92). Catalysed by 5-dehydro-2-deoxygluconokinase: AFA91_17255.
Benzoyl phosphate <=> Benzoate. Benzoyl phosphate + H2O <=> Benzoate + Orthophosphate (R01421, EC 3.6.1.7). Catalysed by acylphosphatase: AFA91_27380.
Cholesterol <=> Cholest-4-en-3-one. Cholesterol + Oxygen <=> Cholest-4-en-3-one + Hydrogen peroxide (R01459, EC 1.1.3.6). Catalysed by cholesterol oxidase: AFA91_30925.
Cholest-4-en-3-one <=> Delta4-Dafachronic acid. Cholest-4-en-3-one + 6 Reduced ferredoxin + 6 H+ + 3 Oxygen <=> Delta4-Dafachronic acid + 6 Oxidized ferredoxin + 4 H2O (R11357, EC 1.14.15.29). Catalysed by cholest-4-en-3-one 26-monooxygenase: AFA91_10815, AFA91_11455, AFA91_22195.
Delta4-Dafachronic acid <=> (25S)-3-Oxocholest-4-en-26-oyl-CoA. ATP + Delta4-Dafachronic acid + CoA <=> AMP + Diphosphate + (25S)-3-Oxocholest-4-en-26-oyl-CoA (R10770, EC 6.2.1.42). Catalysed by 3-oxocholest-4-en-26-oate---CoA ligase: AFA91_11180, AFA91_21470.
(25S)-3-Oxocholest-4-en-26-oyl-CoA <=> 3-Oxocholest-4,24-dien-26-oyl-CoA. (25S)-3-Oxocholest-4-en-26-oyl-CoA + Acceptor <=> 3-Oxocholest-4,24-dien-26-oyl-CoA + Reduced acceptor (R13463, EC 1.3.99.-). Catalysed by 3-oxocholest-4-en-26-oyl-CoA dehydrogenase alpha subunit: AFA91_11220; 3-oxocholest-4-en-26-oyl-CoA dehydrogenase beta subunit: AFA91_11215.
Cholest-4-en-3-one <=> (25R)-3-Oxocholest-4-en-26-oate. Cholest-4-en-3-one + 6 Reduced [2Fe-2S] ferredoxin + 3 Oxygen <=> (25R)-3-Oxocholest-4-en-26-oate + 6 Oxidized [2Fe-2S] ferredoxin + 4 H2O (R11361, EC 1.14.15.28). Catalysed by cholest-4-en-3-one 26-monooxygenase: AFA91_11165.
(25R)-3-Oxocholest-4-en-26-oate <=> (25R)-3-Oxocholest-4-en-26-oyl-CoA. (25R)-3-Oxocholest-4-en-26-oate + ATP + CoA <=> (25R)-3-Oxocholest-4-en-26-oyl-CoA + AMP + Diphosphate (R13461, EC 6.2.1.42). Catalysed by 3-oxocholest-4-en-26-oate---CoA ligase: AFA91_11180, AFA91_21470.
Pyridoxine <=> Pyridoxal. Pyridoxine + NADP+ <=> Pyridoxal + NADPH + H+ (R01708, EC 1.1.1.65). Catalysed by pyridoxine 4-dehydrogenase: AFA91_05650, AFA91_27130.
Pyridoxamine <=> Pyridoxal. Pyridoxamine + H2O + Oxygen <=> Pyridoxal + Ammonia + Hydrogen peroxide (R01710, EC 1.4.3.5). Catalysed by pyridoxamine 5'-phosphate oxidase: AFA91_12305.
Pyridoxine <=> Pyridoxal. Pyridoxine + Oxygen <=> Pyridoxal + Hydrogen peroxide (R01711, EC 1.4.3.5). Catalysed by pyridoxamine 5'-phosphate oxidase: AFA91_12305.
L-Homoserine <=> O-Phospho-L-homoserine. ATP + L-Homoserine <=> ADP + O-Phospho-L-homoserine (R01771, EC 2.7.1.39). Catalysed by homoserine kinase: AFA91_15750.
O-Phospho-L-homoserine <=> L-Threonine. O-Phospho-L-homoserine + H2O <=> L-Threonine + Orthophosphate (R01466, EC 4.2.3.1). Catalysed by threonine synthase: AFA91_15745.
L-Threonine <=> Glycine. L-Threonine <=> Glycine + Acetaldehyde (R00751, EC 4.1.2.48). Catalysed by threonine aldolase: AFA91_18175.
L-Homoserine <=> L-Aspartate 4-semialdehyde. L-Homoserine + NAD+ <=> L-Aspartate 4-semialdehyde + NADH + H+ (R01773, EC 1.1.1.3). Catalysed by homoserine dehydrogenase: AFA91_15740.
L-Homoserine <=> L-Aspartate 4-semialdehyde. L-Homoserine + NADP+ <=> L-Aspartate 4-semialdehyde + NADPH + H+ (R01775, EC 1.1.1.3). Catalysed by homoserine dehydrogenase: AFA91_15740.
L-Homoserine <=> O-Succinyl-L-homoserine. Succinyl-CoA + L-Homoserine <=> CoA + O-Succinyl-L-homoserine (R01777, EC 2.3.1.46). Catalysed by homoserine O-acetyltransferase/O-succinyltransferase: AFA91_05845, AFA91_30690.
Androstenedione <=> Androsta-1,4-diene-3,17-dione. Androstenedione + Acceptor <=> Androsta-1,4-diene-3,17-dione + Reduced acceptor (R09884, EC 1.3.99.4). Catalysed by 3-oxosteroid 1-dehydrogenase: AFA91_11065, AFA91_16195.
Androsta-1,4-diene-3,17-dione <=> 9alpha-Hydroxyandrosta-1,4-diene-3,17-dione. Androsta-1,4-diene-3,17-dione + 2 Reduced ferredoxin + 2 H+ + Oxygen <=> 9alpha-Hydroxyandrosta-1,4-diene-3,17-dione + 2 Oxidized ferredoxin + H2O (R09860, EC 1.14.15.30). Catalysed by 3-ketosteroid 9alpha-monooxygenase subunit A: AFA91_11130; 3-ketosteroid 9alpha-monooxygenase subunit B: AFA91_10575.
3-Hydroxy-9,10-secoandrosta-1,3,5(10)-triene-9,17-dione <=> 3,4-Dihydroxy-9,10-secoandrosta-1,3,5(10)-triene-9,17-dione. 3-Hydroxy-9,10-secoandrosta-1,3,5(10)-triene-9,17-dione + Reduced FMN + Oxygen <=> 3,4-Dihydroxy-9,10-secoandrosta-1,3,5(10)-triene-9,17-dione + FMN + H2O (R09819, EC 1.14.14.12). Catalysed by 3-hydroxy-9,10-secoandrosta-1,3,5(10)-triene-9,17-dione monooxygenase: AFA91_10580, AFA91_20495.
3,4-Dihydroxy-9,10-secoandrosta-1,3,5(10)-triene-9,17-dione <=> 3-Hydroxy-5,9,17-trioxo-4,5:9,10-disecoandrosta-1(10),2-dien-4-oate. 3,4-Dihydroxy-9,10-secoandrosta-1,3,5(10)-triene-9,17-dione + Oxygen <=> 3-Hydroxy-5,9,17-trioxo-4,5:9,10-disecoandrosta-1(10),2-dien-4-oate (R04597, EC 1.13.11.25). Catalysed by 3,4-dihydroxy-9,10-secoandrosta-1,3,5(10)-triene-9,17-dione 4,5-dioxygenase: AFA91_10590.
Links 3-Hydroxy-5,9,17-trioxo-4,5:9,10-disecoandrosta-1(10),2-dien-4-oate and 3-[(3aS,4S,7aS)-7a-Methyl-1,5-dioxo-octahydro-1H-inden-4-yl]propanoate. 3-Hydroxy-5,9,17-trioxo-4,5:9,10-disecoandrosta-1(10),2-dien-4-oate + H2O <=> 3-[(3aS,4S,7aS)-7a-Methyl-1,5-dioxo-octahydro-1H-inden-4-yl]propanoate + (2Z,4Z)-2-Hydroxyhexa-2,4-dienoate (R09883, EC 3.7.1.17). Catalysed by 4,5:9,10-diseco-3-hydroxy-5,9,17-trioxoandrosta-1(10),2-diene-4-oate hydrolase: AFA91_10585.
3-[(3aS,4S,7aS)-7a-Methyl-1,5-dioxo-octahydro-1H-inden-4-yl]propanoate <=> 3-[(3aS,4S,7aS)-7a-Methyl-1,5-dioxo-octahydro-1H-inden-4-yl]propanoyl-CoA. ATP + 3-[(3aS,4S,7aS)-7a-Methyl-1,5-dioxo-octahydro-1H-inden-4-yl]propanoate + CoA <=> AMP + Diphosphate + 3-[(3aS,4S,7aS)-7a-Methyl-1,5-dioxo-octahydro-1H-inden-4-yl]propanoyl-CoA (R10769, EC 6.2.1.41). Catalysed by HIP---CoA ligase: AFA91_10715, AFA91_16715.
